# De Novo Triacylglycerol Biosynthesis TG(18:2(9Z,12Z)/20:5(5Z,8Z,11Z,14Z,17Z)/18:3(9Z,12Z,15Z)) (SMP0156800)

Organism: Bos taurus
Category: Metabolite Pathway / Metabolic
Propagated by homology from SMP0024394

## Summary
A triglyceride (TG, triacylglycerol, TAG, or triacylglyceride) is an ester derived from glycerol and three fatty acids. Triglycerides are the main constituents of body fat in humans and other animals, as well as vegetable fat. They are also present in the blood to enable the bidirectional transference of adipose fat and blood glucose from the liver, and are a major component of human skin oils. (Wikipedia) De novo biosynthesis of triglycerides is also known as the phosphatidic acid pathway, and it is mainly associated with the liver and adipose tissue. All membrane-localized enzymes are coloured dark green in the image. First, dihydroxyacetone phosphate (or glycerone phosphate) from glycolysis is used by the cytosolic enzyme glycerol-3-phosphate dehydrogenase [NAD(+)] to synthesize sn-glycerol 3-phosphate. Second, the mitochondrial outer membrane enzyme glycerol-3-phosphate acyltransferase esterifies an acyl-group to the sn-1 position of sn-glycerol 3-phosphate to form 1-acyl-sn-glycerol 3-phosphate (lysophosphatidic acid or LPA). The next three steps are localized to the endoplasmic reticulum membrane. The enzyme 1-acyl-sn-glycerol-3-phosphate acyltransferase converts LPA into phosphatidic acid (1,2-diacyl-sn-glycerol 3-phosphate) by esterifying an acyl-group to the sn-2 position of the glycerol backbone. Next, magnesium-dependent phosphatidate phosphatase catalyzes the conversion of phosphatidic acid into diacylglycerol. Last, the enzyme diacylglycerol O-acyltransferase synthesizes triacylglycerol from diacylglycerol and a fatty acyl-CoA.

## Proteins
Glycerol-3-phosphate dehydrogenase [NAD(+)], cytoplasmic (GPD1, Q5EA88)

## Metabolites
Coenzyme A; DG(18:2(9Z,12Z)/20:5(5Z,8Z,11Z,14Z,17Z)/0:0); Dihydroxyacetone phosphate; Eicosapentaenoyl-CoA; Glycerol 3-phosphate; Hydrogen Ion; Linoleoyl-CoA; LysoPA(18:2(9Z,12Z)/0:0); NAD; NADH; PA(18:2(9Z,12Z)/20:5(5Z,8Z,11Z,14Z,17Z)); Phosphate; TG(18:2(9Z,12Z)/20:5(5Z,8Z,11Z,14Z,17Z)/18:3(9Z,12Z,15Z)); Water; α-Linolenoyl-CoA

## Reactions among these elements
1. Dihydroxyacetone phosphate + NADH => Glycerol 3-phosphate + NAD; catalyst: Glycerol-3-phosphate dehydrogenase [NAD(+)], cytoplasmic (GPD1)
2. Linoleoyl-CoA + Glycerol 3-phosphate => Coenzyme A + LysoPA(18:2(9Z,12Z)/0:0); catalyst: Glycerol-3-phosphate acyltransferase (GNPAT), glycerol-3-phosphate acyltransferase
3. LysoPA(18:2(9Z,12Z)/0:0) + Eicosapentaenoyl-CoA => Coenzyme A + PA(18:2(9Z,12Z)/20:5(5Z,8Z,11Z,14Z,17Z)); catalyst: 1-Acyl-sn-glycerol-3-phosphate acyltransferase (AGPAT1)
4. PA(18:2(9Z,12Z)/20:5(5Z,8Z,11Z,14Z,17Z)) + Water => DG(18:2(9Z,12Z)/20:5(5Z,8Z,11Z,14Z,17Z)/0:0) + Phosphate; catalyst: Phosphatidate phosphatase
5. DG(18:2(9Z,12Z)/20:5(5Z,8Z,11Z,14Z,17Z)/0:0) + α-Linolenoyl-CoA => TG(18:2(9Z,12Z)/20:5(5Z,8Z,11Z,14Z,17Z)/18:3(9Z,12Z,15Z)) + Coenzyme A; catalyst: Diacylglycerol O-acyltransferase

## References
PMID 16305752, PMID 16276094, PMID 11860120, PMID 19393038, PMID 11827942, PMID 12077321